Pathway: One carbon pool by folate - Bacillus sp. V3
KEGG pathway bacv00670
Organism: Bacillus sp. V3 (Prokaryotes > Bacteria > Bacilli > Bacillus)
Projected from a reference pathway through KEGG orthologs, so not all of it need apply to this organism.
Only part of this genome's gene assignments is listed here.
Class: Metabolism > Metabolism of cofactors and vitamins

Reactions:
- L-Cystathionine => L-Cysteine. L-Cystathionine + H2O <=> L-Cysteine + Ammonia + 2-Oxobutanoate (R01001, EC 4.4.1.1). Catalysed by cystathionine gamma-lyase / homocysteine desulfhydrase: I7V34_10320.
- 5-Methyltetrahydrofolate <=> Tetrahydrofolate. 5-Methyltetrahydrofolate + L-Homocysteine <=> Tetrahydrofolate + L-Methionine (R00946, EC 2.1.1.13). Catalysed by 5-methyltetrahydrofolate--homocysteine methyltransferase: metH (I7V34_04640).
- Tetrahydrofolate <=> 5,10-Methylenetetrahydrofolate. [Protein]-S8-aminomethyldihydrolipoyllysine + Tetrahydrofolate <=> Dihydrolipoylprotein + 5,10-Methylenetetrahydrofolate + Ammonia (R04125, EC 2.1.2.10). Catalysed by glycine cleavage system T protein (aminomethyltransferase): gcvT (I7V34_09665).
- 5,10-Methenyltetrahydrofolate => Folinic acid. Folinic acid <=> 5,10-Methenyltetrahydrofolate + H2O (R02300, EC 2.1.2.10). Catalysed by glycine cleavage system T protein (aminomethyltransferase): gcvT.
- 5,10-Methenyltetrahydrofolate => Tetrahydrofolate. 5'-Phosphoribosylglycinamide + 5,10-Methenyltetrahydrofolate + H2O <=> 5'-Phosphoribosyl-N-formylglycinamide + Tetrahydrofolate (R04326, EC 2.1.2.2). Catalysed by phosphoribosylglycinamide formyltransferase 1: purN (I7V34_18475).
- 10-Formyltetrahydrofolate <=> Tetrahydrofolate. 10-Formyltetrahydrofolate + 5'-Phosphoribosylglycinamide <=> Tetrahydrofolate + 5'-Phosphoribosyl-N-formylglycinamide (R04325, EC 2.1.2.2). Catalysed by phosphoribosylglycinamide formyltransferase 1: purN.
- 10-Formyltetrahydrofolate <=> Tetrahydrofolate. 10-Formyltetrahydrofolate + 1-(5'-Phosphoribosyl)-5-amino-4-imidazolecarboxamide <=> Tetrahydrofolate + 1-(5'-Phosphoribosyl)-5-formamido-4-imidazolecarboxamide (R04560, EC 2.1.2.3). Catalysed by phosphoribosylaminoimidazolecarboxamide formyltransferase / IMP cyclohydrolase: purH (I7V34_18480).

Other genes on the map:
- gcvPA (I7V34_09660): glycine cleavage system P protein (glycine dehydrogenase) subunit 1 [K00282; EC 1.4.4.2]
- lpdA (I7V34_03065): dihydrolipoyl dehydrogenase [K00382; EC 1.8.1.4]
- lpdA (I7V34_09455): dihydrolipoyl dehydrogenase [K00382; EC 1.8.1.4]
- lpdA (I7V34_19025): dihydrolipoyl dehydrogenase [K00382; EC 1.8.1.4]
- gcvH (I7V34_12790): glycine cleavage system H protein [K02437]
